One subsystem of AGORA2 Staphylococcus aureus subsp aureus CIGC93, a genome-scale metabolic model of Staphylococcus aureus subsp aureus CIGC93, version 2.01: 8 reactions and 8 genes.

1. L-alanine dehydrogenase, EC 1.4.1.1
   L-alanine + H2O + NAD+ -> H+ + NADH + Ammonium + Pyruvate  (cytosol)
   Genes: 931460.3.1485.peg or 931460.3.1741.peg

2. Alanine Racemase, EC 5.1.1.1
   L-alanine <-> D-alanine  (cytosol)
   Genes: 931460.3.2028.peg

3. D-alanine--D-alanine ligase (EC 6.3.2.4)
   2 D-alanine + ATP -> ADP + D-Alanyl-D-alanine + H+ + phosphate  (cytosol)

4. Argininosuccinate Lyase, EC 4.3.2.1
   N(omega)-(L-Arginino)succinate <-> L-arginine + Fumarate  (cytosol)
   Genes: 931460.3.1941_25.peg or 931460.3.999_26.peg

5. Argininosuccinate Synthase, EC 6.3.4.5
   L-aspartate + ATP + L-citrulline -> AMP + N(omega)-(L-Arginino)succinate + H+ + Diphosphate  (cytosol)
   Genes: 931460.3.1000_23.peg

6. Asparagine Synthase (Glutamine-Hydrolysing), EC 6.3.5.4
   L-aspartate + ATP + L-glutamine + H2O -> AMP + L-asparagine + L-glutamate + H+ + Diphosphate  (cytosol)

7. L-Asparagine Amidohydrolase / Cyanoamino Acid Metabolism / Nitrogen Metabolism Ec:3.5.1.1 Ec:3.5.1.38
   L-asparagine + H2O -> L-aspartate + Ammonium  (cytosol)
   Genes: 931460.3.1522_15.peg

8. Aspartate Transaminase, EC 2.6.1.1
   2-Oxoglutarate + L-aspartate <-> L-glutamate + Oxaloacetate  (cytosol)
   Genes: 931460.3.1972.peg

Genes: 931460.3.1485.peg, 931460.3.1741.peg, 931460.3.2028.peg, 931460.3.1941_25.peg, 931460.3.999_26.peg, 931460.3.1000_23.peg, 931460.3.1972.peg, 931460.3.1522_15.peg

Subsystem: Alanine and aspartate metabolism